Lipoic acid metabolism in Salmonella pullorum (strain RKS5078 / SGSC2294)
Subsystem of Path2Models BMID000000140979, a genome-scale metabolic model of Salmonella pullorum (strain RKS5078 / SGSC2294). It holds 6 reactions and 4 genes.
The model assigns no subsystems; reactions are grouped by the KEGG pathway of their KEGG reaction, so a group may be only a fragment of its pathway. Arrows are two-way because the pipeline did not curate directions.

- AMP + a [lipoyl-carrier protein] N6-lipoyl-L-lysine <-> lipoyl-AMP(1-) + apoprotein in the intracellular. R07771 (EC 2.7.7.63), encoded by SPUL_4563.
- H(+) + lipoate + ATP <-> diphosphate(3-) + lipoyl-AMP(1-) in the intracellular. ATP:lipoate adenylyltransferase (EC 2.7.7.63), encoded by SPUL_4563 or MetaCyc_GH9O_5743_MONOMER.
- holo-[acyl-carrier protein] + a [lipoyl-carrier protein] N6-lipoyl-L-lysine <-> Lipoyl-[acp] + apoprotein in the intracellular. lipoyl-[acp]:protein N6-lipoyltransferase (EC 2.3.1.181), encoded by SPUL_2326.
- 2 5'-deoxyadenosine + 2 L-methionine zwitterion + Lipoyl-[acp] <-> 2 S-adenosyl-L-methionine + 2 a sulfur acceptor + octanoyl-[acyl-carrier protein] in the intracellular. octanoyl-[acp]:sulfur sulfurtransferase (EC 2.8.1.8), encoded by SPUL_2329.
- 2 5'-deoxyadenosine + 2 L-methionine zwitterion + a [lipoyl-carrier protein] N6-lipoyl-L-lysine <-> 2 S-adenosyl-L-methionine + Protein N6-(octanoyl)lysine + 2 a sulfur acceptor in the intracellular. protein N6-(octanoyl)lysine:sulfur sulfurtransferase (EC 2.8.1.8), encoded by SPUL_2329.
- apoprotein + octanoyl-[acyl-carrier protein] <-> Protein N6-(octanoyl)lysine + holo-[acyl-carrier protein] in the intracellular. octanoyl-[acp]:protein N6-octanoyltransferase (EC 2.3.1.181), encoded by SPUL_2326.